Path2Models BMID000000142365: Tetracycline biosynthesis
Organism: Escherichia coli LF82
1 reaction and 4 genes.
The model assigns no subsystems; reactions are grouped by the KEGG pathway of their KEGG reaction, so a group may be only a fragment of its pathway. Arrows are two-way because the pipeline did not curate directions.

1. Acetyl-CoA:carbon-dioxide ligase (ADP-forming), EC 6.4.1.2
   H(+) + malonyl-CoA(5-) + ADP + phosphate <-> acetyl-CoA(4-) + ATP + bicarbonate  (intracellular)
   Genes: LF82_0008 or LF82_0009 or LF82_0010 or LF82_0011